A KEGG organism pathway
Organism: Chlamydia trachomatis RC-J/953 (Prokaryotes > Bacteria > Chlamydiota > Chlamydia)
Projected from a reference pathway through KEGG orthologs, so not all of it need apply to this organism.

## Reaction sequence 1
1. L-Glutamate => L-Glutamyl-tRNA(Glu). tRNA(Glu) + L-Glutamate + ATP <=> L-Glutamyl-tRNA(Glu) + Diphosphate + AMP (R05578, EC 6.1.1.17). Catalysed by glutamyl-tRNA synthetase: gltX (CTRC953_02320).
2. L-Glutamyl-tRNA(Glu) => (S)-4-Amino-5-oxopentanoate. L-Glutamyl-tRNA(Glu) + NADPH + H+ <=> (S)-4-Amino-5-oxopentanoate + tRNA(Glu) + NADP+ (R04109, EC 1.2.1.70). Catalysed by glutamyl-tRNA reductase: hemA (CTRC953_03490).
3. (S)-4-Amino-5-oxopentanoate => 5-Aminolevulinate. 5-Aminolevulinate <=> (S)-4-Amino-5-oxopentanoate (R02272, EC 5.4.3.8). Catalysed by glutamate-1-semialdehyde 2,1-aminomutase: CTRC953_01080.
4. 5-Aminolevulinate => Porphobilinogen. 2 5-Aminolevulinate <=> Porphobilinogen + 2 H2O (R00036, EC 4.2.1.24). Catalysed by porphobilinogen synthase: CTRC953_03330.
5. Porphobilinogen => Hydroxymethylbilane. 4 Porphobilinogen + H2O <=> Hydroxymethylbilane + 4 Ammonia (R00084, EC 2.5.1.61). Catalysed by hydroxymethylbilane synthase: CTRC953_01535.
6. Hydroxymethylbilane => Uroporphyrinogen III. Hydroxymethylbilane <=> Uroporphyrinogen III + H2O (R03165, EC 4.2.1.75). Catalysed by uroporphyrinogen-III synthase: hemD (CTRC953_02255).
7. Uroporphyrinogen III => Coproporphyrinogen III. Uroporphyrinogen III <=> Coproporphyrinogen III + 4 CO2 (R03197, EC 4.1.1.37). Catalysed by uroporphyrinogen decarboxylase: hemE (CTRC953_03940).
8. Coproporphyrinogen III => Protoporphyrinogen IX. Coproporphyrinogen III + 2 S-Adenosyl-L-methionine <=> Protoporphyrinogen IX + 2 CO2 + 2 L-Methionine + 2 5'-Deoxyadenosine (R06895, EC 1.3.98.3). Catalysed by oxygen-independent coproporphyrinogen III oxidase: CTRC953_03935.
9. Protoporphyrinogen IX => Protoporphyrin. Protoporphyrinogen IX + 3 Oxygen <=> Protoporphyrin + 3 Hydrogen peroxide (R03222, EC 1.3.3.4). Catalysed by protoporphyrinogen/coproporphyrinogen III oxidase: CTRC953_03930.
10. Protoporphyrin => Heme. Protoporphyrin + Fe2+ <=> Heme + 2 H+ (R00310, EC 4.98.1.1). Catalysed by protoporphyrin/coproporphyrin ferrochelatase: hemH (CTRC953_02550).

## Reaction sequence 2 (genes listed for only part of it)
1. GTP => 2,5-Diamino-6-(5-phospho-D-ribosylamino)pyrimidin-4(3H)-one. GTP + 4 H2O <=> Formate + 2,5-Diamino-6-(5-phospho-D-ribosylamino)pyrimidin-4(3H)-one + 2 Orthophosphate (R00425, EC 3.5.4.25). Catalysed by 3,4-dihydroxy 2-butanone 4-phosphate synthase / GTP cyclohydrolase II: CTRC953_03855.
2. 2,5-Diamino-6-(5-phospho-D-ribosylamino)pyrimidin-4(3H)-one => Dihydroneopterin phosphate. 2,5-Diamino-6-(5-phospho-D-ribosylamino)pyrimidin-4(3H)-one <=> Dihydroneopterin phosphate + H2O (R11072, EC 4.2.1.160). Catalysed by 2,5-diamino-6-(5-phospho-D-ribosylamino)pyrimidin-4(3H)-one isomerase/dehydratase: CTRC953_01680.
3. Dihydroneopterin phosphate => 7,8-Dihydroneopterin. Reaction R04621. No gene is listed for this step.
4. 7,8-Dihydroneopterin => 6-(Hydroxymethyl)-7,8-dihydropterin. 7,8-Dihydroneopterin <=> Glycolaldehyde + 6-(Hydroxymethyl)-7,8-dihydropterin (R03504, EC 4.1.2.25). Catalysed by 7,8-dihydroneopterin aldolase/epimerase/oxygenase: CTRC953_03225.
5. 6-(Hydroxymethyl)-7,8-dihydropterin => 6-Hydroxymethyl-7,8-dihydropterin diphosphate. ATP + 6-(Hydroxymethyl)-7,8-dihydropterin <=> AMP + 6-Hydroxymethyl-7,8-dihydropterin diphosphate (R03503, EC 2.7.6.3). Catalysed by 2-amino-4-hydroxy-6-hydroxymethyldihydropteridine diphosphokinase / dihydropteroate synthase: CTRC953_03220.
6. From the product of step 4: 6-(Hydroxymethyl)-7,8-dihydropterin => Dihydropteroate. 6-(Hydroxymethyl)-7,8-dihydropterin + 4-Aminobenzoate <=> Dihydropteroate + H2O (R03066, EC 2.5.1.15). Catalysed by 2-amino-4-hydroxy-6-hydroxymethyldihydropteridine diphosphokinase / dihydropteroate synthase: CTRC953_03220.
7. From the product of step 5: 6-Hydroxymethyl-7,8-dihydropterin diphosphate => Dihydropteroate. 6-Hydroxymethyl-7,8-dihydropterin diphosphate + 4-Aminobenzoate <=> Diphosphate + Dihydropteroate (R03067, EC 2.5.1.15). Catalysed by 2-amino-4-hydroxy-6-hydroxymethyldihydropteridine diphosphokinase / dihydropteroate synthase: CTRC953_03220.
8. Dihydropteroate => Dihydrofolate. ATP + Dihydropteroate + L-Glutamate <=> ADP + Orthophosphate + Dihydrofolate (R02237, EC 6.3.2.12, 6.3.2.17). Catalysed by dihydrofolate synthase / folylpolyglutamate synthase: CTRC953_03210.
9. Dihydrofolate <=> Tetrahydrofolate. Tetrahydrofolate + NAD+ <=> Dihydrofolate + NADH + H+ (R00936, EC 1.5.1.3). Catalysed by dihydrofolate reductase: CTRC953_03215. Alternatively: Tetrahydrofolate + NADP+ <=> Dihydrofolate + NADPH + H+ (R00939, EC 1.5.1.3). Catalysed by dihydrofolate reductase: CTRC953_03215.

## Reaction sequence 3
1. UMP <=> UDP. ATP + UMP <=> ADP + UDP (R00158, EC 2.7.4.22). Catalysed by uridylate kinase: pyrH (CTRC953_03575).
2. UDP <=> UTP. ATP + UDP <=> ADP + UTP (R00156, EC 2.7.4.6). Catalysed by nucleoside-diphosphate kinase: ndk (CTRC953_02635).
3. UTP => CTP. ATP + UTP + Ammonia <=> ADP + Orthophosphate + CTP (R00571, EC 6.3.4.2). Catalysed by CTP synthase: pyrG (CTRC953_00945). Alternatively: ATP + UTP + L-Glutamine + H2O <=> ADP + Orthophosphate + CTP + L-Glutamate (R00573, EC 6.3.4.2). Catalysed by CTP synthase: pyrG.
4. CTP <=> CDP. ATP + CDP <=> ADP + CTP (R00570, EC 2.7.4.6). Catalysed by nucleoside-diphosphate kinase: ndk.

## Reaction sequence 4 (genes listed for only part of it)
1. GTP => 2,5-Diamino-6-(5-phospho-D-ribosylamino)pyrimidin-4(3H)-one. Reaction R00425 (CTRC953_03855), as in step 1 of reaction sequence 2.
2. 2,5-Diamino-6-(5-phospho-D-ribosylamino)pyrimidin-4(3H)-one => 5-Amino-6-(5'-phosphoribosylamino)uracil. 2,5-Diamino-6-(5-phospho-D-ribosylamino)pyrimidin-4(3H)-one + H2O <=> 5-Amino-6-(5'-phosphoribosylamino)uracil + Ammonia (R03459, EC 3.5.4.26). Catalysed by diaminohydroxyphosphoribosylaminopyrimidine deaminase / 5-amino-6-(5-phosphoribosylamino)uracil reductase: CTRC953_03850.
3. 5-Amino-6-(5'-phosphoribosylamino)uracil => 5-Amino-6-(5'-phospho-D-ribitylamino)uracil. 5-Amino-6-(5'-phospho-D-ribitylamino)uracil + NADP+ <=> 5-Amino-6-(5'-phosphoribosylamino)uracil + NADPH + H+ (R03458, EC 1.1.1.193). Catalysed by diaminohydroxyphosphoribosylaminopyrimidine deaminase / 5-amino-6-(5-phosphoribosylamino)uracil reductase: CTRC953_03850.
4. 5-Amino-6-(5'-phospho-D-ribitylamino)uracil => 5-Amino-6-(1-D-ribitylamino)uracil. Reaction R07280. No gene is listed for this step.
5. New starting compound: D-Ribulose 5-phosphate => L-3,4-Dihydroxybutan-2-one 4-phosphate. D-Ribulose 5-phosphate <=> L-3,4-Dihydroxybutan-2-one 4-phosphate + Formate (R07281, EC 4.1.99.12). Catalysed by 3,4-dihydroxy 2-butanone 4-phosphate synthase / GTP cyclohydrolase II: CTRC953_03855.
6. 5-Amino-6-(1-D-ribitylamino)uracil + L-3,4-Dihydroxybutan-2-one 4-phosphate => 6,7-Dimethyl-8-(D-ribityl)lumazine. 5-Amino-6-(1-D-ribitylamino)uracil + L-3,4-Dihydroxybutan-2-one 4-phosphate <=> 6,7-Dimethyl-8-(D-ribityl)lumazine + 2 H2O + Orthophosphate (R04457, EC 2.5.1.78). Catalysed by 6,7-dimethyl-8-ribityllumazine synthase: ribH (CTRC953_03860).
7. 6,7-Dimethyl-8-(D-ribityl)lumazine => Riboflavin. 2 6,7-Dimethyl-8-(D-ribityl)lumazine <=> Riboflavin + 5-Amino-6-(1-D-ribitylamino)uracil (R00066, EC 2.5.1.9). Catalysed by riboflavin synthase: CTRC953_02100.
8. Riboflavin => FMN. ATP + Riboflavin <=> ADP + FMN (R00549, EC 2.7.1.26). Catalysed by riboflavin kinase / FMN adenylyltransferase: CTRC953_00485.
9. FMN => FAD. ATP + FMN <=> Diphosphate + FAD (R00161, EC 2.7.7.2). Catalysed by riboflavin kinase / FMN adenylyltransferase: CTRC953_00485.

## Reaction sequence 5 (genes listed for only part of it)
1. Malonyl-[acyl-carrier protein] => Malonyl-[acp] methyl ester. Reaction R09543. No gene is listed for this step.
2. Malonyl-[acp] methyl ester => 3-Ketoglutaryl-[acp] methyl ester. Malonyl-[acp] methyl ester + Malonyl-[acyl-carrier protein] <=> 3-Ketoglutaryl-[acp] methyl ester + CO2 + Acyl-carrier protein (R10115, EC 2.3.1.179). Catalysed by 3-oxoacyl-[acyl-carrier-protein] synthase II: CTRC953_04065.
3. 3-Ketoglutaryl-[acp] methyl ester => 3-Hydroxyglutaryl-[acp] methyl ester. 3-Ketoglutaryl-[acp] methyl ester + NADPH + H+ <=> 3-Hydroxyglutaryl-[acp] methyl ester + NADP+ (R10116, EC 1.1.1.100). Catalysed by 3-oxoacyl-[acyl-carrier protein] reductase: fabG (CTRC953_01220).
4. 3-Hydroxyglutaryl-[acp] methyl ester => Enoylglutaryl-[acp] methyl ester. 3-Hydroxyglutaryl-[acp] methyl ester <=> Enoylglutaryl-[acp] methyl ester + H2O (R10117, EC 4.2.1.59). Catalysed by 3-hydroxyacyl-[acyl-carrier-protein] dehydratase: fabZ (CTRC953_02795).
5. Enoylglutaryl-[acp] methyl ester => Glutaryl-[acp] methyl ester. Enoylglutaryl-[acp] methyl ester + NADPH + H+ <=> Glutaryl-[acp] methyl ester + NADP+ (R10118, EC 1.3.1.10). Catalysed by enoyl-[acyl-carrier protein] reductase I: CTRC953_00540.
6. Glutaryl-[acp] methyl ester => 3-Ketopimeloyl-[acp] methyl ester. Glutaryl-[acp] methyl ester + Malonyl-[acyl-carrier protein] <=> 3-Ketopimeloyl-[acp] methyl ester + CO2 + Acyl-carrier protein (R10119, EC 2.3.1.179). Catalysed by 3-oxoacyl-[acyl-carrier-protein] synthase II: CTRC953_04065.
7. 3-Ketopimeloyl-[acp] methyl ester => 3-Hydroxypimeloyl-[acp] methyl ester. 3-Ketopimeloyl-[acp] methyl ester + NADPH + H+ <=> 3-Hydroxypimeloyl-[acp] methyl ester + NADP+ (R10120, EC 1.1.1.100). Catalysed by 3-oxoacyl-[acyl-carrier protein] reductase: fabG.
8. 3-Hydroxypimeloyl-[acp] methyl ester => Enoylpimeloyl-[acp] methyl ester. 3-Hydroxypimeloyl-[acp] methyl ester <=> Enoylpimeloyl-[acp] methyl ester + H2O (R10121, EC 4.2.1.59). Catalysed by 3-hydroxyacyl-[acyl-carrier-protein] dehydratase: fabZ.
9. Enoylpimeloyl-[acp] methyl ester => Pimeloyl-[acyl-carrier protein] methyl ester. Enoylpimeloyl-[acp] methyl ester + NADPH + H+ <=> Pimeloyl-[acyl-carrier protein] methyl ester + NADP+ (R10122, EC 1.3.1.10). Catalysed by enoyl-[acyl-carrier protein] reductase I: CTRC953_00540.
10. Pimeloyl-[acyl-carrier protein] methyl ester => Pimeloyl-[acyl-carrier protein]. Reaction R09725. No gene is listed for this step.

## Reaction sequence 6 (genes listed for only part of it)
1. L-Glutamyl-tRNA(Glu) => (S)-4-Amino-5-oxopentanoate. Reaction R04109 (hemA), as in step 2 of reaction sequence 1.
2. (S)-4-Amino-5-oxopentanoate => 5-Aminolevulinate. Reaction R02272 (CTRC953_01080), as in step 3 of reaction sequence 1.
3. 5-Aminolevulinate => Porphobilinogen. Reaction R00036 (CTRC953_03330), as in step 4 of reaction sequence 1.
4. Porphobilinogen => Hydroxymethylbilane. Reaction R00084 (CTRC953_01535), as in step 5 of reaction sequence 1.
5. Hydroxymethylbilane => Uroporphyrinogen III. Reaction R03165 (hemD), as in step 6 of reaction sequence 1.
6. Uroporphyrinogen III => Coproporphyrinogen III. Reaction R03197 (hemE), as in step 7 of reaction sequence 1.
7. Coproporphyrinogen III => Coproporphyrin III. Coproporphyrinogen III + 3 Oxygen <=> Coproporphyrin III + 3 Hydrogen peroxide (R04178, EC 1.3.3.15). Catalysed by protoporphyrinogen/coproporphyrinogen III oxidase: CTRC953_03930.
8. Coproporphyrin III => Fe-coproporphyrin III. Fe-coproporphyrin III + 2 H+ <=> Coproporphyrin III + Fe2+ (R11329, EC 4.99.1.9). Catalysed by protoporphyrin/coproporphyrin ferrochelatase: hemH.
9. Fe-coproporphyrin III => Heme. Reaction R11522. No gene is listed for this step.

## Reaction sequence 7 (genes listed for only part of it)
1. Tetrahydrofolate => 5,10-Methylenetetrahydrofolate. 5,10-Methylenetetrahydrofolate + Glycine + H2O <=> Tetrahydrofolate + L-Serine (R00945, EC 2.1.2.1). Catalysed by glycine hydroxymethyltransferase: CTRC953_02245.
2. 5,10-Methylenetetrahydrofolate <=> 5,10-Methenyltetrahydrofolate. 5,10-Methylenetetrahydrofolate + NADP+ <=> 5,10-Methenyltetrahydrofolate + NADPH (R01220, EC 1.5.1.5). Catalysed by methylenetetrahydrofolate dehydrogenase (NADP+) / methenyltetrahydrofolate cyclohydrolase: CTRC953_00415.
3. 5,10-Methenyltetrahydrofolate <=> 10-Formyltetrahydrofolate. 5,10-Methenyltetrahydrofolate + H2O <=> 10-Formyltetrahydrofolate + H+ (R01655, EC 3.5.4.9). Catalysed by methylenetetrahydrofolate dehydrogenase (NADP+) / methenyltetrahydrofolate cyclohydrolase: CTRC953_00415.
4. 10-Formyltetrahydrofolate => Tetrahydrofolate. Reaction R00943. No gene is listed for this step.

## Reaction sequence 8 (genes listed for only part of it)
1. IMP => N6-(1,2-Dicarboxyethyl)-AMP. Reaction R01135. No gene is listed for this step.
2. N6-(1,2-Dicarboxyethyl)-AMP => AMP. Reaction R01083. No gene is listed for this step.
3. AMP => ADP. ATP + AMP <=> 2 ADP (R00127, EC 2.7.4.3). Catalysed by adenylate kinase: adk (CTRC953_00670).
4. ADP => ATP. ATP + NDP <=> ADP + Nucleoside triphosphate (R00331, EC 2.7.4.6). Catalysed by nucleoside-diphosphate kinase: ndk.

## Reaction sequence 9 (genes listed for only part of it)
1. Octanoyl-[acp] => [Lipoyl-carrier protein E2]-N6-octanoyl-L-lysine. Reaction R12427. No gene is listed for this step.
2. [Lipoyl-carrier protein E2]-N6-octanoyl-L-lysine => Enzyme N6-(dihydrolipoyl)lysine. [Lipoyl-carrier protein E2]-N6-octanoyl-L-lysine + [Fe-S] cluster scaffold protein carrying a [4Fe-4S]2+ cluster + 2 S-Adenosyl-L-methionine + 2 Reduced [2Fe-2S] ferredoxin + 8 H+ <=> Enzyme N6-(dihydrolipoyl)lysine + [Fe-S] cluster scaffold protein + 2 Hydrogen sulfide + 4 Fe2+ + 2 L-Methionine + 2 5'-Deoxyadenosine + 2 Oxidized [2Fe-2S] ferredoxin (R12423, EC 2.8.1.8). Catalysed by lipoyl synthase: CTRC953_02935.
3. From the substrate of step 1: Octanoyl-[acp] => [Glycine cleavage system H]-N6-octanoyl-L-lysine. Reaction R12428. No gene is listed for this step.
4. [Glycine cleavage system H]-N6-octanoyl-L-lysine => Dihydrolipoylprotein. [Glycine cleavage system H]-N6-octanoyl-L-lysine + [Fe-S] cluster scaffold protein carrying a [4Fe-4S]2+ cluster + 2 S-Adenosyl-L-methionine + 2 Reduced [2Fe-2S] ferredoxin + 8 H+ <=> Dihydrolipoylprotein + [Fe-S] cluster scaffold protein + 2 Hydrogen sulfide + 4 Fe2+ + 2 L-Methionine + 2 5'-Deoxyadenosine + 2 Oxidized [2Fe-2S] ferredoxin (R12424, EC 2.8.1.8). Catalysed by lipoyl synthase: CTRC953_02935.

## Further reactions
- Demethylmenaquinol => Menaquinol. Demethylmenaquinol + S-Adenosyl-L-methionine <=> Menaquinol + S-Adenosyl-L-homocysteine (R09736, EC 2.1.1.163). Catalysed by demethylmenaquinone methyltransferase / 2-methoxy-6-polyprenyl-1,4-benzoquinol methylase: ubiE (CTRC953_02225).
- 4-Hydroxybenzoate + all-trans-Polyprenyl diphosphate => 4-Hydroxy-3-polyprenylbenzoate. all-trans-Polyprenyl diphosphate + 4-Hydroxybenzoate <=> 4-Hydroxy-3-polyprenylbenzoate + Diphosphate (R05000, EC 2.5.1.39). Catalysed by 4-hydroxybenzoate polyprenyltransferase: ubiA (CTRC953_01125).
- 4-Hydroxy-3-polyprenylbenzoate => 2-Polyprenylphenol. 2-Polyprenylphenol + CO2 <=> 4-Hydroxy-3-polyprenylbenzoate (R04985, EC 4.1.1.98). Catalysed by flavin prenyltransferase: CTRC953_01130.
- 2-Methoxy-6-all-trans-polyprenyl-1,4-benzoquinol => 5-Methoxy-2-methyl-3-(all-trans-polyprenyl)benzene-1,4-diol. S-Adenosyl-L-methionine + 2-Methoxy-6-all-trans-polyprenyl-1,4-benzoquinol <=> S-Adenosyl-L-homocysteine + 5-Methoxy-2-methyl-3-(all-trans-polyprenyl)benzene-1,4-diol (R09737, EC 2.1.1.201). Catalysed by demethylmenaquinone methyltransferase / 2-methoxy-6-polyprenyl-1,4-benzoquinol methylase: ubiE.
- Pimeloyl-[acyl-carrier protein] => 8-Amino-7-oxononanoate. Pimeloyl-[acyl-carrier protein] + L-Alanine <=> 8-Amino-7-oxononanoate + Acyl-carrier protein + CO2 (R10124, EC 2.3.1.47). Catalysed by 8-amino-7-oxononanoate synthase: CTRC953_04100.
- Pimeloyl-CoA => 8-Amino-7-oxononanoate. Pimeloyl-CoA + L-Alanine <=> 8-Amino-7-oxononanoate + CoA + CO2 (R03210, EC 2.3.1.47). Catalysed by 8-amino-7-oxononanoate synthase: CTRC953_04100.
- 3-[(1-Carboxyvinyl)oxy]benzoate => 6-Amino-6-deoxyfutalosine. S-Adenosyl-L-methionine + 3-[(1-Carboxyvinyl)oxy]benzoate + H2O <=> 6-Amino-6-deoxyfutalosine + L-Methionine + HCO3- (R10667, EC 2.5.1.120). Catalysed by aminodeoxyfutalosine synthase: CTRC953_02215.
- Dehypoxanthine futalosine => Cyclic dehypoxanthine futalosine. Dehypoxanthine futalosine + S-Adenosyl-L-methionine <=> Cyclic dehypoxanthine futalosine + 5'-Deoxyadenosine + L-Methionine (R08588, EC 1.21.98.1). Catalysed by cyclic dehypoxanthinyl futalosine synthase: CTRC953_04050.
- Dephospho-CoA => CoA. ATP + Dephospho-CoA <=> ADP + CoA (R00130, EC 2.7.1.24). Catalysed by dephospho-CoA kinase: coaE (CTRC953_02585).
- Dihydrofolate <=> Folate. Dihydrofolate + NAD+ <=> Folate + NADH + H+ (R02235, EC 1.5.1.3). Catalysed by dihydrofolate reductase: CTRC953_03215.
- Folate => Tetrahydrofolate. Tetrahydrofolate + 2 NAD+ <=> Folate + 2 NADH + 2 H+ (R00937, EC 1.5.1.3). Catalysed by dihydrofolate reductase: CTRC953_03215.
- Tetrahydrofolate <=> THF-L-glutamate. ATP + Tetrahydrofolate + L-Glutamate <=> ADP + Orthophosphate + THF-L-glutamate (R00942, EC 6.3.2.17). Catalysed by dihydrofolate synthase / folylpolyglutamate synthase: CTRC953_03210.
- Folate => Tetrahydrofolate. Tetrahydrofolate + 2 NADP+ <=> Folate + 2 NADPH + 2 H+ (R00940, EC 1.5.1.3). Catalysed by dihydrofolate reductase: CTRC953_03215.
- Dihydrofolate <=> Folate. Dihydrofolate + NADP+ <=> Folate + NADPH + H+ (R02236, EC 1.5.1.3). Catalysed by dihydrofolate reductase: CTRC953_03215.
- Enzyme N6-(dihydrolipoyl)lysine <=> Enzyme N6-(lipoyl)lysine. Enzyme N6-(dihydrolipoyl)lysine + NAD+ <=> Enzyme N6-(lipoyl)lysine + NADH + H+ (R07618, EC 1.8.1.4). Catalysed by dihydrolipoyl dehydrogenase: CTRC953_02930.
- L-Cysteine => [Enzyme]-S-sulfanylcysteine. [Enzyme]-cysteine + L-Cysteine <=> [Enzyme]-S-sulfanylcysteine + L-Alanine (R07460, EC 2.8.1.7). Catalysed by cysteine desulfurase: CTRC953_01325, CTRC953_03800.
- Octanoic acid => [Lipoyl-carrier protein E2]-N6-octanoyl-L-lysine. ATP + Octanoic acid + Lipoyl-carrier protein E2 <=> [Lipoyl-carrier protein E2]-N6-octanoyl-L-lysine + AMP + Diphosphate (R12429, EC 6.3.1.20). Catalysed by lipoate---protein ligase: CTRC953_01460, CTRC953_02630.
- 7,8-Dihydrobiopterin => Tetrahydrobiopterin. Tetrahydrobiopterin + NADP+ <=> 7,8-Dihydrobiopterin + NADPH + H+ (R11765, EC 1.5.1.3). Catalysed by dihydrofolate reductase: CTRC953_03215.
- THF-polyglutamate <=> THF-polyglutamate. ATP + THF-polyglutamate(n) + L-Glutamate <=> ADP + Orthophosphate + THF-polyglutamate(n+1) (R04241, EC 6.3.2.17). Catalysed by dihydrofolate synthase / folylpolyglutamate synthase: CTRC953_03210.

The pathway described above: Biosynthesis of cofactors - Chlamydia trachomatis RC-J/953
KEGG pathway cthj01240
Class: Pathway map

## Modules complete in this genome
- Pyrimidine ribonucleotide biosynthesis, UMP => UDP/UTP,CDP/CTP (M00052)
- Heme biosynthesis, plants and bacteria, glutamate => heme (M00121)
- Tetrahydrofolate biosynthesis, mediated by ribA and trpF, GTP => THF (M00840)
